De Novo Triacylglycerol Biosynthesis TG(a-25:0/19:0/i-15:0) (PW164803)

Organism: Bos taurus
Category: Metabolic
Propagated by homology from PW039891

Summary:
A triglyceride (TG, triacylglycerol, TAG, or triacylglyceride) is an ester derived from glycerol and three fatty acids. Triglycerides are the main constituents of body fat in humans and other animals, as well as vegetable fat. They are also present in the blood to enable the bidirectional transference of adipose fat and blood glucose from the liver, and are a major component of human skin oils. (Wikipedia) De novo biosynthesis of triglycerides is also known as the phosphatidic acid pathway, and it is mainly associated with the liver and adipose tissue. All membrane-localized enzymes are coloured dark green in the image. First, dihydroxyacetone phosphate (or glycerone phosphate) from glycolysis is used by the cytosolic enzyme glycerol-3-phosphate dehydrogenase [NAD(+)] to synthesize sn-glycerol 3-phosphate. Second, the mitochondrial outer membrane enzyme glycerol-3-phosphate acyltransferase esterifies an acyl-group to the sn-1 position of sn-glycerol 3-phosphate to form 1-acyl-sn-glycerol 3-phosphate (lysophosphatidic acid or LPA). The next three steps are localized to the endoplasmic reticulum membrane. The enzyme 1-acyl-sn-glycerol-3-phosphate acyltransferase converts LPA into phosphatidic acid (1,2-diacyl-sn-glycerol 3-phosphate) by esterifying an acyl-group to the sn-2 position of the glycerol backbone. Next, magnesium-dependent phosphatidate phosphatase catalyzes the conversion of phosphatidic acid into diacylglycerol. Last, the enzyme diacylglycerol O-acyltransferase synthesizes triacylglycerol from diacylglycerol and a fatty acyl-CoA.

Reactions among these elements:
1. Dihydroxyacetone phosphate + NADH => Glycerol 3-phosphate + NAD; catalyst: Glycerol-3-phosphate dehydrogenase [NAD(+)], cytoplasmic (GPD1)
2. Anteisopentacosanoyl-CoA + Glycerol 3-phosphate => Coenzyme A + LysoPA(a-25:0/0:0); catalyst: Glycerol-3-phosphate acyltransferase (GNPAT)
3. LysoPA(a-25:0/0:0) + Nonadecanoyl-CoA => Coenzyme A + PA(a-25:0/19:0); catalyst: 1-Acyl-sn-glycerol-3-phosphate acyltransferase
4. PA(a-25:0/19:0) + Water => DG(a-25:0/19:0/0:0) + Phosphate; catalyst: Phosphatidate phosphatase
5. DG(a-25:0/19:0/0:0) + Isopentadecanoyl-CoA => TG(a-25:0/19:0/i-15:0) + Coenzyme A; catalyst: Diacylglycerol O-acyltransferase

Proteins:
Glycerol-3-phosphate dehydrogenase [NAD(+)], cytoplasmic (GPD1, Q5EA88)

Metabolites:
Anteisopentacosanoyl-CoA; Coenzyme A; DG(a-25:0/19:0/0:0); Dihydroxyacetone phosphate; Glycerol 3-phosphate; Hydrogen Ion; Isopentadecanoyl-CoA; LysoPA(a-25:0/0:0); NAD; NADH; Nonadecanoyl-CoA; PA(a-25:0/19:0); Phosphate; TG(a-25:0/19:0/i-15:0); Water